A KEGG organism pathway
Organism: Methylobacterium sp. NI91 (Prokaryotes > Bacteria > Alphaproteobacteria > Methylobacterium)
Genes are placed on KEGG's reference pathway by orthology. The organism may not use every step.

## Genes
- mutS (GU700_21175): (GenBank) DNA mismatch repair protein MutS [K03555]
- mutL (GU700_21085): (GenBank) DNA mismatch repair endonuclease MutL [K03572]
- GU700_01700: UvrD-helicase domain-containing protein [K03657; EC 5.6.2.4]
- GU700_17085: exonuclease VII large subunit [K03601; EC 3.1.11.6]
- GU700_19020: exodeoxyribonuclease VII large subunit [K03601; EC 3.1.11.6]
- GU700_21305: exodeoxyribonuclease VII small subunit [K03602; EC 3.1.11.6]
- recJ (GU700_12610): (GenBank) single-stranded-DNA-specific exonuclease RecJ [K07462; EC 3.1.-.-]
- ssb (GU700_10130): (GenBank) single-stranded DNA-binding protein [K03111]
- dnaE (GU700_04705): (GenBank) DNA polymerase III subunit alpha [K02337; EC 2.7.7.7]
- GU700_00010: DNA polymerase III subunit beta [K02338; EC 2.7.7.7]
- GU700_08440: DNA polymerase III subunit gamma/tau [K02343; EC 2.7.7.7]
- GU700_07675: DNA polymerase III subunit delta [K02340; EC 2.7.7.7]
- GU700_20685: DNA polymerase III subunit delta' [K02341; EC 2.7.7.7]
- GU700_01715: DNA polymerase III [K02342; EC 2.7.7.7]
- dnaQ (GU700_06785): (GenBank) DNA polymerase III subunit epsilon [K02342; EC 2.7.7.7]
- GU700_23370: DNA polymerase III subunit chi [K02339; EC 2.7.7.7]
- ligA (GU700_23300): (GenBank) NAD-dependent DNA ligase LigA [K01972; EC 6.5.1.2]

The pathway described above: Mismatch repair - Methylobacterium sp. NI91
KEGG pathway meni03430
Class: Genetic Information Processing > Replication and repair
